One subsystem of AGORA2 Pediococcus acidilactici DSM 20284, a genome-scale metabolic model of Pediococcus acidilactici DSM 20284, version 2.01: 107 reactions and 117 genes.
Reactions are grouped by the subsystem they have in other AGORA2 strains.

1. Demand for ATP, Cytosolic
   ATP + H2O => ADP + H+ + phosphate  (cytoplasm)

2. DNA replication
   => DNA replication  (cytoplasm)
   Genes: 862514.3.peg.1036 and 862514.3.peg.1302 and 862514.3.peg.1303 and 862514.3.peg.1306 and 862514.3.peg.1307 and 862514.3.peg.1309 and 862514.3.peg.1313 and 862514.3.peg.138 and 862514.3.peg.210 and 862514.3.peg.225 and 862514.3.peg.268 and 862514.3.peg.320 and 862514.3.peg.407 and 862514.3.peg.408 and 862514.3.peg.409 and 862514.3.peg.415 and 862514.3.peg.489 and 862514.3.peg.497 and 862514.3.peg.498 and 862514.3.peg.505 and 862514.3.peg.511 and 862514.3.peg.582 and 862514.3.peg.811 and 862514.3.peg.909 and 862514.3.peg.915

3. Protein biosynthesis
   => Protein biosynthesis  (cytoplasm)
   Genes: 862514.3.peg.114 and 862514.3.peg.1301 and 862514.3.peg.1308 and 862514.3.peg.1310 and 862514.3.peg.1312 and 862514.3.peg.139 and 862514.3.peg.145 and 862514.3.peg.146 and 862514.3.peg.1489 and 862514.3.peg.1504 and 862514.3.peg.156 and 862514.3.peg.1612 and 862514.3.peg.167 and 862514.3.peg.168 and 862514.3.peg.174 and 862514.3.peg.1848 and 862514.3.peg.1855 and 862514.3.peg.193 and 862514.3.peg.195 and 862514.3.peg.211 and 862514.3.peg.218 and 862514.3.peg.229 and 862514.3.peg.234 and 862514.3.peg.312 and 862514.3.peg.319 and 862514.3.peg.512 and 862514.3.peg.513 and 862514.3.peg.520 and 862514.3.peg.528 and 862514.3.peg.529 and 862514.3.peg.579 and 862514.3.peg.580 and 862514.3.peg.581 and 862514.3.peg.614 and 862514.3.peg.688 and 862514.3.peg.7 and 862514.3.peg.717 and 862514.3.peg.723 and 862514.3.peg.807 and 862514.3.peg.808 and 862514.3.peg.809 and 862514.3.peg.826 and 862514.3.peg.827 and 862514.3.peg.832 and 862514.3.peg.834 and 862514.3.peg.835 and 862514.3.peg.836 and 862514.3.peg.840 and 862514.3.peg.841 and 862514.3.peg.842 and 862514.3.peg.843 and 862514.3.peg.844 and 862514.3.peg.845 and 862514.3.peg.846 and 862514.3.peg.847 and 862514.3.peg.848 and 862514.3.peg.849 and 862514.3.peg.850 and 862514.3.peg.851 and 862514.3.peg.852 and 862514.3.peg.853 and 862514.3.peg.854 and 862514.3.peg.855 and 862514.3.peg.856 and 862514.3.peg.857 and 862514.3.peg.858 and 862514.3.peg.859 and 862514.3.peg.860 and 862514.3.peg.861 and 862514.3.peg.863 and 862514.3.peg.864 and 862514.3.peg.873 and 862514.3.peg.921 and 862514.3.peg.922 and 862514.3.peg.924 and 862514.3.peg.932 and 862514.3.peg.933 and 862514.3.peg.970 and 862514.3.peg.975 and 862514.3.peg.997

4. RNA transcription
   => RNA transcription  (cytoplasm)
   Genes: 862514.3.peg.1252 and 862514.3.peg.1253 and 862514.3.peg.1300 and 862514.3.peg.224 and 862514.3.peg.231 and 862514.3.peg.322 and 862514.3.peg.484 and 862514.3.peg.510 and 862514.3.peg.631 and 862514.3.peg.833 and 862514.3.peg.868 and 862514.3.peg.869

Boundary reactions, cytoplasm, leaves the system: glycolaldehyde; Hydroquinone; teichuronic acid (GlcA + GalNac, 45 repeating unit).

Boundary reactions, cytoplasm, both ways: 4,5-dihydroxy-2,3-pentanedione; Produced biomass; Peptidoglycan polymer (n-1 subunits).

Boundary reactions, extracellular, both ways: Propane-1,3-diol; meso-2,6-Diaminoheptanedioate; 4-Aminobenzoate; 4-Amino-5-hydroxymethyl-2-methylpyrimidine; 5-Fluorouracil; 5-Methyltetrahydrofolate; 7-Aminoclonazepam; Acetate; Allantoin; 7-Amino Nitrozepam; L-arabinose; Arbutin; L-arginine; L-aspartate; Biotin; calcium(2+); Cadmium; cellobiose; Chloramphenicol; Choline; Choline sulfate; Chloride; Carbon dioxide; Co2+; L-Carnitine; cytosine; Cu2+; L-cysteine; Clonazepam; Diacetyl; 2-deoxy-D-ribose; 5-Fluorocytosine; Fe2+; Fe3+; Folate; D-Fructose; D-Galactose; D-Galactonate; D-glucose; D-gluconate; L-glutamine; L-glutamate; Glycine; glycine betaine; Glycerol; proton; Water; L-histidine; Hypoxanthine; L-isoleucine; potassium; D-lactate; L-lactate; Lactulose; Lactose; L-leucine; L-lysine; Maltose; D-Mannose; Melibiose; D-Methionine; L-methionine; L-Methionine Sulfoxide; magnesium; Mn2+; Sodium; Nicotinate; Nitrosochloramphenicol; Ammonium; Nitrazepam, Benzalin, Neozepam; O2; Ornithine; L-phenylalanine; hydrogenphosphate; (R)-Pantothenate; Propionate; L-proline; Pyridoxal; D-ribose; Riboflavin; Salicin; D-glucitol; L-serine; sulfate; Succinate; Sucrose; 5,6,7,8-Tetrahydrofolate; Thiamin; L-threonine; Trehalose; L-tryptophan; L-tyrosine; uracil; L-valine; Xanthine; aldehydo-D-xylose; Zinc.

Subsystem: Exchange/demand reaction